A KEGG organism pathway
Organism: Campylobacter jejuni subsp. jejuni YH001 (Prokaryotes > Bacteria > Campylobacterota > Campylobacter)
Derived from the reference map by orthology, which does not show that the pathway is active here.

[Reaction sequence 1]
(1) Pantothenate => D-4'-Phosphopantothenate. ATP + Pantothenate <=> ADP + D-4'-Phosphopantothenate (R03018, EC 2.7.1.33). Catalysed by type III pantothenate kinase: QZ67_00396.
(2) D-4'-Phosphopantothenate => (R)-4'-Phosphopantothenoyl-L-cysteine. CTP + D-4'-Phosphopantothenate + L-Cysteine <=> CMP + Diphosphate + (R)-4'-Phosphopantothenoyl-L-cysteine (R04231, EC 6.3.2.5). Catalysed by phosphopantothenoylcysteine decarboxylase / phosphopantothenate---cysteine ligase: coaBC (QZ67_00888).
(3) (R)-4'-Phosphopantothenoyl-L-cysteine => Pantetheine 4'-phosphate. (R)-4'-Phosphopantothenoyl-L-cysteine <=> Pantetheine 4'-phosphate + CO2 (R03269, EC 4.1.1.36). Catalysed by phosphopantothenoylcysteine decarboxylase / phosphopantothenate---cysteine ligase: coaBC.
(4) Pantetheine 4'-phosphate <=> Dephospho-CoA. ATP + Pantetheine 4'-phosphate <=> Diphosphate + Dephospho-CoA (R03035, EC 2.7.7.3). Catalysed by pantetheine-phosphate adenylyltransferase: coaD (QZ67_00833).
(5) Dephospho-CoA => CoA. ATP + Dephospho-CoA <=> ADP + CoA (R00130, EC 2.7.1.24). Catalysed by dephospho-CoA kinase: coaE (QZ67_01656).

[Reaction sequence 2 (genes listed for only part of it)]
(1) L-Valine <=> 3-Methyl-2-oxobutanoic acid. L-Valine + 2-Oxoglutarate <=> 3-Methyl-2-oxobutanoic acid + L-Glutamate (R01214, EC 2.6.1.42). Catalysed by branched-chain amino acid aminotransferase: ilvE (QZ67_00270).
(2) 3-Methyl-2-oxobutanoic acid => 2-Dehydropantoate. 5,10-Methylenetetrahydrofolate + 3-Methyl-2-oxobutanoic acid + H2O <=> Tetrahydrofolate + 2-Dehydropantoate (R01226, EC 2.1.2.11). Catalysed by 3-methyl-2-oxobutanoate hydroxymethyltransferase: panB (QZ67_00298).
(3) 2-Dehydropantoate <=> (R)-Pantoate. Reaction R02472. No gene is listed for this step.
(4) New starting compound: L-Aspartate => beta-Alanine. L-Aspartate <=> beta-Alanine + CO2 (R00489, EC 4.1.1.11). Catalysed by aspartate 1-decarboxylase: panD (QZ67_00296).
(5) (R)-Pantoate + beta-Alanine => Pantothenate. ATP + (R)-Pantoate + beta-Alanine <=> AMP + Diphosphate + Pantothenate (R02473, EC 6.3.2.1). Catalysed by pantoate--beta-alanine ligase: panC (QZ67_00297).

[Further reactions]
CoA + Apo-[acyl-carrier protein] => Acyl-carrier protein + Adenosine 3',5'-bisphosphate. CoA + Apo-[acyl-carrier protein] <=> Adenosine 3',5'-bisphosphate + Acyl-carrier protein (R01625, EC 2.7.8.7). Catalysed by holo-[acyl-carrier protein] synthase: acpS (QZ67_01544).
Pyruvate => (S)-2-Acetolactate. (S)-2-Acetolactate + CO2 <=> 2 Pyruvate (R00226, EC 2.2.1.6). Catalysed by acetolactate synthase I/II/III large subunit: ilvI (QZ67_00588); acetolactate synthase I/III small subunit: ilvN (QZ67_00589).
(S)-2-Acetolactate => (R)-2,3-Dihydroxy-3-methylbutanoate. (R)-2,3-Dihydroxy-3-methylbutanoate + NADP+ <=> (S)-2-Acetolactate + NADPH + H+ (R04439, EC 1.1.1.86). Catalysed by ketol-acid reductoisomerase: ilvC (QZ67_00648).
(R)-2,3-Dihydroxy-3-methylbutanoate => 3-Methyl-2-oxobutanoic acid. (R)-2,3-Dihydroxy-3-methylbutanoate <=> 3-Methyl-2-oxobutanoic acid + H2O (R04441, EC 4.2.1.9). Catalysed by dihydroxy-acid dehydratase: ilvD (QZ67_00013).
Pantetheine => Pantetheine 4'-phosphate. ATP + Pantetheine <=> ADP + Pantetheine 4'-phosphate (R02971, EC 2.7.1.33). Catalysed by type III pantothenate kinase: QZ67_00396.
N-((R)-Pantothenoyl)-L-cysteine => (R)-4'-Phosphopantothenoyl-L-cysteine. ATP + N-((R)-Pantothenoyl)-L-cysteine <=> ADP + (R)-4'-Phosphopantothenoyl-L-cysteine (R04391, EC 2.7.1.33). Catalysed by type III pantothenate kinase: QZ67_00396.

The pathway described above: Pantothenate and CoA biosynthesis - Campylobacter jejuni subsp. jejuni YH001
KEGG pathway cjy00770
Class: Metabolism > Metabolism of cofactors and vitamins

[Modules complete in this genome]
Valine/isoleucine biosynthesis, pyruvate => valine / 2-oxobutanoate => isoleucine (M00019)
Coenzyme A biosynthesis, pantothenate => CoA (M00120)
